AGORA2 Acinetobacter sp ATCC 27244: Glycolysis/gluconeogenesis
Organism: Acinetobacter sp ATCC 27244
23 reactions and 24 genes.

1. alcohol dehydrogenase (ethanol) (ALCD2x), EC 1.1.1.1, 1.1.1.71
   Ethanol + Nicotinamide adenine dinucleotide <=> Acetaldehyde + proton + Nicotinamide adenine dinucleotide - reduced  (cytosol)
   Genes: HMPREF0023_RS06110 or HMPREF0023_RS06920 or HMPREF0023_RS10675

2. Aldehyde Dehydrogenase (Acetaldehyde, NAD) (ALDD2x), EC 1.2.1.3, 1.2.1.5
   Acetaldehyde + Water + Nicotinamide adenine dinucleotide => Acetate + 2 proton + Nicotinamide adenine dinucleotide - reduced  (cytosol)
   Genes: HMPREF0023_RS00250 or HMPREF0023_RS04940 or HMPREF0023_RS04945 or HMPREF0023_RS07200 or HMPREF0023_RS09855

3. Acetyl Coenzyme A Synthetase (ACS), EC 6.2.1.1
   Acetate + ATP + Coenzyme A => Acetyl-CoA + AMP + Diphosphate  (cytosol)
   Genes: HMPREF0023_RS11210

4. pyruvate dehydrogenase (dihydrolipoamide) reversible (PDHbr), EC 2.3.1.12
   S-Acetyldihydrolipoamide + Coenzyme A <=> Acetyl-CoA + dihydrolipoamide  (cytosol)
   Genes: HMPREF0023_RS11120

5. pyruvate dehydrogenase (dihydrolipoamide dehydrogenase) (PDHc), EC 1.8.1.4
   dihydrolipoamide + Nicotinamide adenine dinucleotide => proton + lipoamide + Nicotinamide adenine dinucleotide - reduced  (cytosol)
   Genes: HMPREF0023_RS06820

6. aldehyde dehydrogenase D glyceraldehyde NAD (ALDD8x)
   D-Glyceraldehyde + Water + Nicotinamide adenine dinucleotide => D-glycerate + 2 proton + Nicotinamide adenine dinucleotide - reduced  (cytosol)
   Genes: HMPREF0023_RS09855 or HMPREF0023_RS00250 or HMPREF0023_RS07200 or HMPREF0023_RS04945 or HMPREF0023_RS04940

7. Enolase (ENO), EC 4.2.1.11
   D-Glycerate 2-phosphate <=> Water + Phosphoenolpyruvate  (cytosol)
   Genes: HMPREF0023_RS15245

8. Pyruvate Kinase (PYK), EC 2.7.1.40
   ADP + proton + Phosphoenolpyruvate => ATP + Pyruvate  (cytosol)
   Genes: HMPREF0023_RS15110

9. phosphoenolpyruvate synthase (PPS), EC 2.7.9.2
   ATP + Water + Pyruvate => AMP + 2 proton + Phosphoenolpyruvate + hydrogenphosphate  (cytosol)
   Genes: HMPREF0023_RS01640

10. fructose-1-phosphate kinase (FRUK), EC 2.7.1.56
   ATP + D-Fructose 1-phosphate => ADP + D-Fructose 1,6-bisphosphate + proton  (cytosol)
   Genes: unknown gene and HMPREF0023_RS08080

11. Fructose-Bisphosphate Aldolase (FBA), EC 4.1.2.13
   D-Fructose 1,6-bisphosphate <=> Dihydroxyacetone phosphate + Glyceraldehyde 3-phosphate  (cytosol)
   Genes: HMPREF0023_RS04175

12. Triose-Phosphate Isomerase (TPI), EC 5.3.1.1
   Dihydroxyacetone phosphate <=> Glyceraldehyde 3-phosphate  (cytosol)
   Genes: HMPREF0023_RS12655

13. Glyceraldehyde-3-Phosphate Dehydrogenase (GAPD), EC 1.2.1.12, 1.2.1.59
   Glyceraldehyde 3-phosphate + Nicotinamide adenine dinucleotide + hydrogenphosphate <=> 3-Phospho-D-glyceroyl phosphate + proton + Nicotinamide adenine dinucleotide - reduced  (cytosol)
   Genes: HMPREF0023_RS01510

14. D-Glyceraldehyde-3-phosphate:NADP+ oxidoreductase(phosphorylating) (GAPD_NADP), EC 1.2.1.13, 1.2.1.59
   Glyceraldehyde 3-phosphate + Nicotinamide adenine dinucleotide phosphate + hydrogenphosphate <=> 3-Phospho-D-glyceroyl phosphate + proton + Nicotinamide adenine dinucleotide phosphate - reduced  (cytosol)
   Genes: HMPREF0023_RS10420

15. Phosphoglycerate Kinase (PGK), EC 2.7.2.3
   3-Phospho-D-glycerate + ATP <=> 3-Phospho-D-glyceroyl phosphate + ADP  (cytosol)
   Genes: HMPREF0023_RS04520

16. Fructose-Bisphosphatase (FBP), EC 3.1.3.11
   D-Fructose 1,6-bisphosphate + Water => D-Fructose 6-phosphate + hydrogenphosphate  (cytosol)
   Genes: HMPREF0023_RS07990

17. beta-D-Glucose 6-phosphate ketol-isomerase (G6PI3), EC 5.3.1.9
   beta-D-glucose 6-phosphate <=> D-Fructose 6-phosphate  (cytosol)
   Genes: HMPREF0023_RS14725

18. Glucose-6-Phosphate Isomerase (PGI), EC 5.3.1.9
   D-Glucose 6-phosphate <=> D-Fructose 6-phosphate  (cytosol)
   Genes: HMPREF0023_RS14725

19. Phosphoenolpyruvate Carboxykinase (GTP) (PEPCK), EC 4.1.1.32
   GTP + Oxaloacetate => Carbon dioxide + GDP + Phosphoenolpyruvate  (cytosol)
   Genes: HMPREF0023_RS00495

20. Phosphofructokinase (PFK_2), EC 2.7.1.11
   ATP + D-Tagatose 6-phosphate => ADP + proton + D-Tagatose 1,6-biphosphate  (cytosol)
   Genes: unknown gene and HMPREF0023_RS08080

21. Phosphoglycerate Mutase (PGM), EC 5.4.2.1, 5.4.2.11, 5.4.2.12
   D-Glycerate 2-phosphate <=> 3-Phospho-D-glycerate  (cytosol)
   Genes: HMPREF0023_RS12220

22. Phosphoglucomutase (PGMT), EC 5.4.2.2, 5.4.2.5, 5.4.2.8
   D-Glucose 1-phosphate <=> D-Glucose 6-phosphate  (cytosol)

23. alpha-D-Glucose 6-phosphate ketol-isomerase (G6PI), EC 5.3.1.9
   D-Glucose 6-phosphate <=> beta-D-glucose 6-phosphate  (cytosol)
   Genes: HMPREF0023_RS14725

Genes: HMPREF0023_RS11210, HMPREF0023_RS06110, HMPREF0023_RS06920, HMPREF0023_RS10675, HMPREF0023_RS00250, HMPREF0023_RS04940, HMPREF0023_RS04945, HMPREF0023_RS07200, HMPREF0023_RS09855, HMPREF0023_RS15245, HMPREF0023_RS04175, HMPREF0023_RS07990, HMPREF0023_RS08080, HMPREF0023_RS14725, HMPREF0023_RS01510, HMPREF0023_RS10420, HMPREF0023_RS11120, HMPREF0023_RS06820, HMPREF0023_RS00495, HMPREF0023_RS04520, HMPREF0023_RS12220, HMPREF0023_RS01640, HMPREF0023_RS15110, HMPREF0023_RS12655